AGORA2 Shigella sonnei Ss046: Others
Organism: Shigella sonnei Ss046
4 reactions and 4 genes.

reaction | equation | compartment | EC | gene rule | PMID
Carnityl-CoA dehydratse | L-Carnitinyl-CoA <-> crotonobetainyl-CoA + H2O | cytosol | 4.2.1.149 | g.720.peg.4457 | -
2,3-dihydroxybenzoate adenylate synthase | 2,3-Dihydroxybenzoate + ATP + H+ -> (2,3-Dihydroxybenzoyl)adenylate + Diphosphate | cytosol | 2.7.7.58 | g.720.peg.5298 | -
NADPH protein-disulfide oxidoreductase | NADP+ + Protein dithiol <-> H+ + NADPH + Protein disulfide | cytosol | - | g.720.peg.4136 | -
Peptide-methionine thioredoxin-disulfide S-oxidoreductase | H2O + Peptide-L-methionine + Oxidized thioredoxin <-> Peptide-L-methionine (R)-S-oxide + Reduced thioredoxin | cytosol | - | g.720.peg.788 | -

Genes: g.720.peg.4457, g.720.peg.5298, g.720.peg.4136, g.720.peg.788